Pseudomonas_aeruginosa_RMI_SEED_model (liaochen1988/Source_code_for_Pseudomonas_Metabolomics_Paper): Biosynthesis of unsaturated fatty acids
Organism: Pseudomonas aeruginosa
10 reactions and 1 gene.
The model file names no subsystems; reactions are grouped by the subsystem or pathway that their identifiers have in BiGG, VMH, KEGG or MetaCyc, so a group may be only a fragment of its pathway.

1. rxn11726, EC 3.1.2.-
   H2O + (7Z,10Z,13Z,16Z)-Docosatetraenoyl-CoA ⇌ CoA + 2 H+ + Adrenic acid  (cytosol_0)
   Genes: fig|287.6626.peg.1503

2. rxn11723, EC 3.1.2.-
   H2O + Nervonoyl-CoA ⇌ CoA + 2 H+ + Nervonic acid  (cytosol_0)
   Genes: fig|287.6626.peg.1503

3. rxn11724, EC 3.1.2.-
   H2O + (7Z,10Z,13Z,16Z,19Z)-Docosapentaenoyl-CoA ⇌ CoA + 2 H+ + Docosapentaenoic acid  (cytosol_0)
   Genes: fig|287.6626.peg.1503

4. rxn11721, EC 3.1.2.-
   H2O + Icosenoyl-CoA ⇌ CoA + 2 H+ + Icosenoic acid  (cytosol_0)
   Genes: fig|287.6626.peg.1503

5. rxn11719, EC 3.1.2.-
   H2O + Behenoyl-CoA ⇌ CoA + H+ + Docosanoate  (cytosol_0)
   Genes: fig|287.6626.peg.1503

6. rxn11722, EC 3.1.2.-
   H2O + Docosenoyl-CoA ⇌ CoA + 2 H+ + Erucic acid  (cytosol_0)
   Genes: fig|287.6626.peg.1503

7. rxn11801, EC 3.1.2.-
   H2O + (13Z,16Z)-Docosadi-13,16-enoyl-CoA ⇌ CoA + 2 H+ + 13,16-Docosadienoic acid  (cytosol_0)
   Genes: fig|287.6626.peg.1503

8. rxn11727, EC 3.1.2.-
   H2O + (11Z,14Z,17Z)-Icosatrienoyl-CoA ⇌ CoA + 2 H+ + ETA  (cytosol_0)
   Genes: fig|287.6626.peg.1503

9. rxn11720, EC 3.1.2.-
   H2O + Lignoceroyl-CoA ⇌ CoA + 2 H+ + tetracosanoate  (cytosol_0)
   Genes: fig|287.6626.peg.1503

10. rxn11725, EC 3.1.2.-
   H2O + (11Z,14Z)-Icosadienoyl-CoA ⇌ CoA + 2 H+ + Icosadienoic acid  (cytosol_0)
   Genes: fig|287.6626.peg.1503